Fatty acid synthesis in an organism or community that the file does not name
Subsystem of YT_bin_21_pep (JianfengLiu1/Biohydrogen_GEMs_iMeta), a genome-scale metabolic model of an organism or community that the file does not name. It holds 4 reactions and 3 genes.
The model file names no subsystems; reactions are grouped by the subsystem or pathway that their identifiers have in BiGG, VMH, KEGG or MetaCyc, so a group may be only a fragment of its pathway.

reaction | equation | compartment | EC | gene rule | PMID
FASC141ACP: Fatty acid biosynthesis (n-C14:1) | Dodecanoyl-ACP (n-C12:0ACP) + 2 H+ + Malonyl-[acyl-carrier protein] + NADPH → Acyl carrier protein + CO2 + H2O + NADP+ + Cis-tetradec-7-enoyl-[acyl-carrier protein] (n-C14:1) | cytosol | - | YT_bin_21_GM001177 | -
KAS13: B-ketoacyl synthetase (octadecanoate) | Acetyl-CoA + 23 H+ + 8 Malonyl CoA + 16 NADPH → 8 CO2 + 9 CoA + 7 H2O + 16 NADP+ + Octadecanoate (n-C18:0) | cytosol | 2.3.1.41 | YT_bin_21_GM001175 and YT_bin_21_GM001177 and YT_bin_21_GM001178 | -
KAS17: B-ketoacyl synthetase (n-C18:1) | Acetyl-CoA + 22 H+ + 8 Malonyl CoA + 15 NADPH → 8 CO2 + 9 CoA + 7 H2O + 15 NADP+ + Octadecenoate (n-C18:1) | cytosol | - | YT_bin_21_GM001175 and YT_bin_21_GM001177 and YT_bin_21_GM001178 | -
KAS7: B-ketoacyl synthetase (n-C16:1) | Acetyl-CoA + 19 H+ + 7 Malonyl CoA + 13 NADPH → 7 CO2 + 8 CoA + 6 H2O + Hexadecenoate (n-C16:1) + 13 NADP+ | cytosol | - | YT_bin_21_GM001175 and YT_bin_21_GM001177 and YT_bin_21_GM001178 | -